One subsystem of 1120926.3 (emmamglass/ProbioticsAndWomensHealth), a genome-scale metabolic model of Acinetobacter gerneri DSM 14967 = CIP 107464 = MTCC 9824: 10 reactions and 31 genes.
The model file names no subsystems; reactions are grouped by the subsystem or pathway that their identifiers have in BiGG, VMH, KEGG or MetaCyc, so a group may be only a fragment of its pathway.
Gene identifiers with a prefix, such as psim:KR76_27320, appear to be sequence matches in KEGG and can belong to other species.

reaction | equation | compartment | EC | gene rule | PMID
3-Hydroxypropionyl-CoA hydro-lyase | 3-Hydroxypropanoyl-CoA <-> Acrylyl-CoA + H2O | cytosol | 4.2.1.116, 4.2.1.17 | psim:KR76_27320 or lfa:LFA_0934 or aug:URS_1387 or aber:BSR55_18085 or dex:HWD60_13890 or awu:BEN71_14290 or ngv:CDO52_07320 or aei:AOY20_13465 or aber:BSR55_10890 | -
Propanoyl-Coa:(Acceptor) 2,3-Oxidoreductase | Acrylyl-CoA + FADH2 -> FAD + Propionyl-CoA | cytosol | 1.3.99.3 | aber:BSR55_13470 or adv:DJ533_11110 or awu:BEN71_09680 or bfd:NCTC4823_03709 or bme:BMEII0495 or tsm:ASU32_13975 or agu:AS4_37460 or ret:RHE_CH00557 or atn:FM020_02765 or fre:Franean1_4497 or pbf:CFX0092_A0395 | -
Primary-Amine Oxidase | 1,3-Propanediamine + H2O + O2 -> NH3 + H2O2 + 3-Aminopropanal | cytosol | 1.4.3.21, 1.4.3.22, 1.4.3.6 | ads:FPL17_09110 | -
3-aminopropanal:NAD+ oxidoreductase | 3-Aminopropanal + H2O + NAD <-> NADH + 2 H+ + beta-Alanine | cytosol | 1.2.1.-, 1.2.1.19, 1.2.1.3 | bxe:Bxe_A0172 or alc:OTEC02_08735 or rop:ROP_pROB01-04030 | -
Pantoate:Beta-Alanine Ligase (Amp-Forming) | Pantoate + ATP + beta-Alanine -> PAN + PPi + AMP + 2 H+ | cytosol | 6.3.2.1 | aber:BSR55_03005 | -
3-Aminopropanoate:2-oxoglutarate aminotransferase | 2-Oxoglutarate + beta-Alanine <-> L-Glutamate + 3-Oxopropanoate | cytosol | 2.6.1.19, 2.6.1.55 | aber:BSR55_10435 | -
3-Oxopropanoate:NAD+ oxidoreductase (decarboxylating, | 3-Oxopropanoate + NAD + CoA <-> NADH + CO2 + Acetyl-CoA | cytosol | 1.2.1.18, 1.2.1.27 | ahl:AHTJS_16250 or agu:AS4_30130 or alc:OTEC02_09075 | -
3-Oxopropanoate:NADP+ oxidoreductase (decarboxylating, | NADP + CoA + 3-Oxopropanoate <-> NADPH + CO2 + Acetyl-CoA | cytosol | 1.2.1.18 | ahl:AHTJS_16250 or agu:AS4_30130 or alc:OTEC02_09075 | -
Beta-Alanine--Pyruvate Aminotransferase | L-Alanine + 3-Oxopropanoate <-> Pyruvate + beta-Alanine | cytosol | 2.6.1.18 | acal:BUM88_10185 | -
L-Aspartate 1-Carboxy-Lyase (Beta-Alanine-Forming) | L-Aspartate + H+ -> beta-Alanine + CO2 | cytosol | 4.1.1.11, 4.1.1.15 | adv:DJ533_06545 | -

Genes: psim:KR76_27320, lfa:LFA_0934, aug:URS_1387, aber:BSR55_18085, dex:HWD60_13890, awu:BEN71_14290, ngv:CDO52_07320, aei:AOY20_13465, aber:BSR55_10890, ahl:AHTJS_16250, agu:AS4_30130, alc:OTEC02_09075, aber:BSR55_13470, adv:DJ533_11110, awu:BEN71_09680, bfd:NCTC4823_03709, bme:BMEII0495, tsm:ASU32_13975, agu:AS4_37460, ret:RHE_CH00557, atn:FM020_02765, fre:Franean1_4497, pbf:CFX0092_A0395, aber:BSR55_03005, bxe:Bxe_A0172, alc:OTEC02_08735, rop:ROP_pROB01-04030, aber:BSR55_10435, ads:FPL17_09110, adv:DJ533_06545, acal:BUM88_10185

Subsystem: beta-Alanine metabolism